One subsystem of AGORA2 Staphylococcus epidermidis ERR2221338, a genome-scale metabolic model of Staphylococcus epidermidis ERR2221338, version 2.01: 3 reactions and 1 gene.

- H2O + 1D-myo-inositol 1-phosphate(2-) → myo-inositol + phosphate in the cytosol. Myo-Inositol 1-Phosphatase (EC 3.1.3.25), encoded by ERR2221338.contigs.RAST.CDS.874.
- H2O + 1D-myo-inositol 3-phosphate(2-) → myo-inositol + phosphate in the cytosol. Myo-Inositol 3-Phosphatase (EC 3.1.3.25), encoded by ERR2221338.contigs.RAST.CDS.874.
- H2O + 1D-myo-inositol 4-phosphate(2-) → myo-inositol + phosphate in the cytosol. Myo-Inositol 4-Phosphatase (EC 3.1.3.25), encoded by ERR2221338.contigs.RAST.CDS.874.

Subsystem: Inositol phosphate metabolism